A KEGG organism pathway
Organism: Polaromonas sp. SP1 (Prokaryotes > Bacteria > Betaproteobacteria > Polaromonas)
The steps and any description are KEGG's general ones. This genome's genes are matched to them by orthology.

Reactions
3-Chloro-2-methyldienelactone => 3-Chloro-2-methylmaleylacetate. 3-Chloro-2-methyldienelactone + H2O <=> 3-Chloro-2-methylmaleylacetate (R09220, EC 3.1.1.45). Catalysed by carboxymethylenebutenolidase: DT070_00420, DT070_05585, DT070_18745.
2-Chloro-5-methyl-cis-dienelactone => 2-Chloro-5-methylmaleylacetate. 2-Chloro-5-methyl-cis-dienelactone + H2O <=> 2-Chloro-5-methylmaleylacetate (R09222, EC 3.1.1.45). Catalysed by carboxymethylenebutenolidase: DT070_00420, DT070_05585, DT070_18745.

The pathway described above: Toluene degradation - Polaromonas sp. SP1
KEGG pathway pos00623
Class: Metabolism > Xenobiotics biodegradation and metabolism
